Glycerophospholipid metabolism in Desulfitobacterium dehalogenans ATCC 51507
Subsystem of KBase model GCF_000243155.2, a genome-scale metabolic model of Desulfitobacterium dehalogenans ATCC 51507. It holds 101 reactions and 11 genes.
The model file names no subsystems; reactions are grouped by the subsystem or pathway that their identifiers have in BiGG, VMH, KEGG or MetaCyc, so a group may be only a fragment of its pathway.

1. Lysophospholipase L1 (2-acylglycerophosphoethanolamine, n-C16:1) (periplasm) (rxn08807_c0), EC 3.1.1.5
   H2O + 1-Acyl-sn-glycero-3-phosphoethanolamine hexadec-9-enoyl <-> H+ + Glycerophosphoethanolamine + hexadecenoate  (cytosol)
   Genes: DESDE_RS01835

2. Lysophospholipase L2 (2-acylglycerophosphoethanolamine, n-C12:0) (rxn08838_c0), EC 3.1.1.5
   H2O + 2-Acyl-sn-glycero-3-phosphoethanolamine dodecanoyl <-> H+ + Glycerophosphoethanolamine + ddca  (cytosol)
   Genes: DESDE_RS01835

3. Lysophospholipase L1 (2-acylglycerophosphoethanolamine, n-C18:1) (periplasm) (rxn08809_c0), EC 3.1.1.5
   H2O + L-2-Lysophosphatidylethanolamine <-> H+ + Glycerophosphoethanolamine + octadecenoate  (cytosol)
   Genes: DESDE_RS01835

4. Lysophospholipase L2 (2-acylglycerophosphoethanolamine, n-C16:0) (rxn08841_c0), EC 3.1.1.5
   H2O + 2-Acyl-sn-glycero-3-phosphoethanolamine (n-C16:0) <-> H+ + Palmitate + Glycerophosphoethanolamine  (cytosol)
   Genes: DESDE_RS01835

5. Lysophospholipase L1 (2-acylglycerophosphotidate, n-C16:0) (periplasm) (rxn08799_c0), EC 3.1.1.5
   H2O + 1-hexadecanoyl-sn-glycerol 3-phosphate <-> 2 H+ + Glycerol-3-phosphate + Palmitate  (cytosol)
   Genes: DESDE_RS01835

6. Lysophospholipase L2 (2-acylglycerophosphotidate, n-C12:0) (rxn08817_c0), EC 3.1.1.5
   H2O + 2-dodecanoyl-sn-glycerol 3-phosphate <-> 2 H+ + Glycerol-3-phosphate + ddca  (cytosol)
   Genes: DESDE_RS01835

7. Lysophospholipase L1 (2-acylglycerophosphotidate, n-C12:0) (periplasm) (rxn08796_c0), EC 3.1.1.5
   H2O + 1-dodecanoyl-sn-glycerol 3-phosphate <-> H+ + Glycerol-3-phosphate + ddca  (cytosol)
   Genes: DESDE_RS01835

8. Lysophospholipase L2 (2-acylglycerophosphotidate, n-C18:1) (rxn08823_c0), EC 3.1.1.5
   H2O + 2-octadec-11-enoyl-sn-glycerol 3-phosphate <-> 2 H+ + Glycerol-3-phosphate + octadecenoate  (cytosol)
   Genes: DESDE_RS01835

9. Lysophospholipase L1 (2-acylglycerophosphotidate, n-C18:1) (periplasm) (rxn08802_c0), EC 3.1.1.5
   H2O + 1-octadec-11-enoyl-sn-glycerol 3-phosphate <-> 2 H+ + Glycerol-3-phosphate + octadecenoate  (cytosol)
   Genes: DESDE_RS01835

10. sn-Glycerol-3-phosphate:NADP+ 2-oxidoreductase (rxn00612_c0), EC 1.1.1.94
   NADP + Glycerol-3-phosphate <-> NADPH + H+ + Glycerone-phosphate  (cytosol)
   Genes: DESDE_RS13695

11. sn-Glycerol-3-phosphate:NAD+ 2-oxidoreductase (rxn00611_c0), EC 1.1.1.8, 1.1.1.94
   NAD + Glycerol-3-phosphate <-> NADH + H+ + Glycerone-phosphate  (cytosol)
   Genes: DESDE_RS13695

12. glycerol-3-phosphate acyltransferase (C18:0) (rxn08551_c0), EC 2.3.1.15
   H+ + Glycerol-3-phosphate + Octadecanoyl-ACP -> ACP + 1-octadecanoyl-sn-glycerol 3-phosphate  (cytosol)
   Genes: DESDE_RS13700 and DESDE_RS15910

13. Lysophospholipase L1 (2-acylglycerophosphotidate, n-C18:0) (periplasm) (rxn08801_c0), EC 3.1.1.5
   H2O + 1-octadecanoyl-sn-glycerol 3-phosphate <-> H+ + Glycerol-3-phosphate + ocdca  (cytosol)
   Genes: DESDE_RS01835

14. Phosphatidylglycerol synthase (n-C16:0) (rxn09111_c0), EC 2.7.8.5
   Glycerol-3-phosphate + CDP-1,2-dihexadecanoylglycerol <-> CMP + Phosphatidylglycerophosphate dihexadecanoyl  (cytosol)
   Genes: DESDE_RS12530

15. phosphatidylglycerol phosphate phosphatase (n-C16:0) (rxn09104_c0), EC 3.1.3.27
   H2O + Phosphatidylglycerophosphate dihexadecanoyl -> Phosphate + H+ + Phosphatidylglycerol dihexadecanoyl  (cytosol)
   Genes: DESDE_RS07245

16. Phosphatidylglycerol synthase (n-C18:1) (rxn09114_c0), EC 2.7.8.5
   Glycerol-3-phosphate + CDP-1,2-dioctadec-11-enoylglycerol <-> CMP + Phosphatidylglycerophosphate dioctadec-11-enoyl  (cytosol)
   Genes: DESDE_RS12530

17. phosphatidylglycerol phosphate phosphatase (n-C18:1) (rxn09107_c0), EC 3.1.3.27
   H2O + Phosphatidylglycerophosphate dioctadec-11-enoyl -> Phosphate + H+ + Phosphatidylglycerol dioctadec-11-enoyl  (cytosol)
   Genes: DESDE_RS07245

18. Lysophospholipase L2 (2-acylglycerophosphotidate, n-C18:0) (rxn08822_c0), EC 3.1.1.5
   H2O + 2-octadecanoyl-sn-glycerol 3-phosphate <-> 2 H+ + Glycerol-3-phosphate + ocdca  (cytosol)
   Genes: DESDE_RS01835

19. Lysophospholipase L2 (2-acylglycerophosphotidate, n-C16:1) (rxn08821_c0), EC 3.1.1.5
   H2O + 2-hexadec-9-enoyl-sn-glycerol 3-phosphate <-> 2 H+ + Glycerol-3-phosphate + hexadecenoate  (cytosol)
   Genes: DESDE_RS01835

20. glycerol-3-phosphate acyltransferase (C12:0) (rxn08546_c0), EC 2.3.1.15
   Glycerol-3-phosphate + Dodecanoyl-ACP -> ACP + 1-dodecanoyl-sn-glycerol 3-phosphate  (cytosol)
   Genes: DESDE_RS13700 and DESDE_RS15910

21. 1-tetradecanoyl-sn-glycerol 3-phosphate O-acyltransferase (n-C12:0) (rxn08083_c0), EC 2.3.1.51
   H+ + Dodecanoyl-ACP + 1-dodecanoyl-sn-glycerol 3-phosphate -> ACP + 1,2-didodecanoyl-sn-glycerol 3-phosphate  (cytosol)
   Genes: DESDE_RS13730

22. CDP-diacylglycerol synthetase (n-C12:0) (rxn08306_c0), EC 2.7.7.41
   CTP + 1,2-didodecanoyl-sn-glycerol 3-phosphate <-> PPi + H+ + CDP-1,2-didodecanoylglycerol  (cytosol)
   Genes: DESDE_RS15040

23. Phosphatidylserine syntase (n-C12:0) (rxn09205_c0), EC 2.7.8.8
   L-Serine + CDP-1,2-didodecanoylglycerol -> CMP + 2 H+ + phosphatidylserine didodecanoyl  (cytosol)
   Genes: DESDE_RS12120

24. Phosphatidylserine decarboxylase (n-C12:0) (rxn09197_c0), EC 4.1.1.65
   2 H+ + phosphatidylserine didodecanoyl <-> CO2 + phosphatidylethanolamine didodecanoyl  (cytosol)
   Genes: DESDE_RS14425

25. Phosphatidylglycerol synthase (n-C12:0) (rxn09108_c0), EC 2.7.8.5
   Glycerol-3-phosphate + CDP-1,2-didodecanoylglycerol <-> CMP + Phosphatidylglycerophosphate didodecanoyl  (cytosol)
   Genes: DESDE_RS12530

26. phosphatidylglycerol phosphate phosphatase (n-C14:0) (rxn09101_c0), EC 3.1.3.27
   H2O + Phosphatidylglycerophosphate didodecanoyl -> Phosphate + H+ + Phosphatidylglycerol didodecanoyl  (cytosol)
   Genes: DESDE_RS07245

27. diacylglycerol kinase (n-C12:0) (rxn08294_c0), EC 2.7.1.107
   ATP + 1,2-Diacyl-sn-glycerol didodecanoyl <-> ADP + 1,2-didodecanoyl-sn-glycerol 3-phosphate  (cytosol)
   Genes: DESDE_RS17670

28. Phosphatidylglycerol synthase (n-C18:0) (rxn09113_c0), EC 2.7.8.5
   Glycerol-3-phosphate + CDP-1,2-dioctadecanoylglycerol <-> CMP + Phosphatidylglycerophosphate dioctadecanoyl  (cytosol)
   Genes: DESDE_RS12530

29. phosphatidylglycerol phosphate phosphatase (n-C18:0) (rxn09106_c0), EC 3.1.3.27
   H2O + Phosphatidylglycerophosphate dioctadecanoyl -> Phosphate + H+ + Phosphatidylglycerol dioctadecanoyl  (cytosol)
   Genes: DESDE_RS07245

30. Lysophospholipase L2 (2-acylglycerophosphotidate, n-C16:0) (rxn08820_c0), EC 3.1.1.5
   H2O + 2-hexadecanoyl-sn-glycerol 3-phosphate <-> 2 H+ + Glycerol-3-phosphate + Palmitate  (cytosol)
   Genes: DESDE_RS01835

31. glycerol-3-phosphate acyltransferase (C14:0) (rxn08547_c0), EC 2.3.1.15
   Glycerol-3-phosphate + Myristoyl-ACP -> ACP + 1-tetradecanoyl-sn-glycerol 3-phosphate  (cytosol)
   Genes: DESDE_RS13700 and DESDE_RS15910

32. 1-tetradecanoyl-sn-glycerol 3-phosphate O-acyltransferase (n-C14:0) (rxn08084_c0), EC 2.3.1.51
   H+ + Myristoyl-ACP + 1-tetradecanoyl-sn-glycerol 3-phosphate -> ACP + 1,2-ditetradecanoyl-sn-glycerol 3-phosphate  (cytosol)
   Genes: DESDE_RS13730

33. CDP-diacylglycerol synthetase (n-C14:0) (rxn08307_c0), EC 2.7.7.41
   CTP + 1,2-ditetradecanoyl-sn-glycerol 3-phosphate <-> PPi + H+ + CDP-1,2-ditetradecanoylglycerol  (cytosol)
   Genes: DESDE_RS15040

34. Phosphatidylserine syntase (n-C14:0) (rxn09206_c0), EC 2.7.8.8
   L-Serine + CDP-1,2-ditetradecanoylglycerol -> CMP + 2 H+ + phosphatidylserine ditetradecanoyl  (cytosol)
   Genes: DESDE_RS12120

35. Phosphatidylserine decarboxylase (n-C14:0) (rxn09198_c0), EC 4.1.1.65
   2 H+ + phosphatidylserine ditetradecanoyl <-> CO2 + phosphatidylethanolamine ditetradecanoyl  (cytosol)
   Genes: DESDE_RS14425

36. Phosphatidylglycerol synthase (n-C14:0) (rxn09109_c0), EC 2.7.8.5
   Glycerol-3-phosphate + CDP-1,2-ditetradecanoylglycerol <-> CMP + Phosphatidylglycerophosphate ditetradecanoyl  (cytosol)
   Genes: DESDE_RS12530

37. phosphatidylglycerol phosphate phosphatase (n-C14:0) (rxn09102_c0), EC 3.1.3.27
   H2O + Phosphatidylglycerophosphate ditetradecanoyl -> Phosphate + H+ + Phosphatidylglycerol ditetradecanoyl  (cytosol)
   Genes: DESDE_RS07245

38. diacylglycerol kinase (n-C14:0) (rxn08295_c0), EC 2.7.1.107
   ATP + 1,2-Diacyl-sn-glycerol ditetradecanoyl <-> ADP + 1,2-ditetradecanoyl-sn-glycerol 3-phosphate  (cytosol)
   Genes: DESDE_RS17670

39. Lysophospholipase L1 (2-acylglycerophosphotidate, n-C14:0) (periplasm) (rxn08797_c0), EC 3.1.1.5
   H2O + 1-tetradecanoyl-sn-glycerol 3-phosphate <-> H+ + Glycerol-3-phosphate + Myristic acid  (cytosol)
   Genes: DESDE_RS01835

40. glycerol-3-phosphate acyltransferase (C18:1) (rxn08552_c0), EC 2.3.1.15
   2 H+ + Glycerol-3-phosphate + Octadecenoyl-ACP -> ACP + 1-octadec-11-enoyl-sn-glycerol 3-phosphate  (cytosol)
   Genes: DESDE_RS13700 and DESDE_RS15910

41. 1-octadec-7-enoyl-sn-glycerol 3-phosphate O-acyltransferase (n-C18:1) (rxn08089_c0), EC 2.3.1.51
   H+ + Octadecenoyl-ACP + 1-octadec-11-enoyl-sn-glycerol 3-phosphate -> ACP + 1,2-dioctadec-11-enoyl-sn-glycerol 3-phosphate  (cytosol)
   Genes: DESDE_RS13730

42. diacylglycerol kinase (n-C18:1) (rxn08300_c0), EC 2.7.1.107
   ATP + 1,2-Diacyl-sn-glycerol dioctadec-11-enoyl <-> ADP + 1,2-dioctadec-11-enoyl-sn-glycerol 3-phosphate  (cytosol)
   Genes: DESDE_RS17670

43. CDP-diacylglycerol synthetase (n-C18:1) (rxn08312_c0), EC 2.7.7.41
   CTP + 1,2-dioctadec-11-enoyl-sn-glycerol 3-phosphate <-> PPi + H+ + CDP-1,2-dioctadec-11-enoylglycerol  (cytosol)
   Genes: DESDE_RS15040

44. Phosphatidylserine syntase (n-C18:1) (rxn09211_c0), EC 2.7.8.8
   L-Serine + CDP-1,2-dioctadec-11-enoylglycerol -> CMP + 2 H+ + phosphatidylserine dioctadec-11-enoyl  (cytosol)
   Genes: DESDE_RS12120

45. Phosphatidylserine decarboxylase (n-C18:1) (rxn09203_c0), EC 4.1.1.65
   2 H+ + phosphatidylserine dioctadec-11-enoyl <-> CO2 + phosphatidylethanolamine dioctadec-11-enoyl  (cytosol)
   Genes: DESDE_RS14425

46. Phosphatidylglycerol synthase (n-C14:1) (rxn09110_c0), EC 2.7.8.5
   Glycerol-3-phosphate + CDP-1,2-ditetradec-7-enoylglycerol <-> CMP + Phosphatidylglycerophosphate ditetradec-7-enoyl  (cytosol)
   Genes: DESDE_RS12530

47. phosphatidylglycerol phosphate phosphatase (n-C14:1) (rxn09103_c0), EC 3.1.3.27
   H2O + Phosphatidylglycerophosphate ditetradec-7-enoyl -> Phosphate + H+ + Phosphatidylglycerol ditetradec-7-enoyl  (cytosol)
   Genes: DESDE_RS07245

48. Lysophospholipase L2 (2-acylglycerophosphotidate, n-C14:0) (rxn08818_c0), EC 3.1.1.5
   H2O + 2-tetradecanoyl-sn-glycerol 3-phosphate <-> 2 H+ + Glycerol-3-phosphate + Myristic acid  (cytosol)
   Genes: DESDE_RS01835

49. glycerol-3-phosphate acyltransferase (C14:1) (rxn08548_c0), EC 2.3.1.15
   2 H+ + Glycerol-3-phosphate + Tetradecenoyl-ACP -> ACP + 1-tetradec-7-enoyl-sn-glycerol 3-phosphate  (cytosol)
   Genes: DESDE_RS13700 and DESDE_RS15910

50. Lysophospholipase L1 (2-acylglycerophosphotidate, n-C14:1) (periplasm) (rxn08798_c0), EC 3.1.1.5
   H2O + 1-tetradec-7-enoyl-sn-glycerol 3-phosphate -> 2 H+ + Glycerol-3-phosphate + tetradecenoate  (cytosol)
   Genes: DESDE_RS01835

51. glycerol-3-phosphate acyltransferase (C16:1) (rxn08550_c0), EC 2.3.1.15
   2 H+ + Glycerol-3-phosphate + Hexadecenoyl-ACP -> ACP + 1-hexadec-9-enoyl-sn-glycerol 3-phosphate  (cytosol)
   Genes: DESDE_RS13700 and DESDE_RS15910

52. 1-hexadec-7-enoyl-sn-glycerol 3-phosphate O-acyltransferase (n-C16:1) (rxn08087_c0), EC 2.3.1.51
   H+ + Hexadecenoyl-ACP + 1-hexadec-9-enoyl-sn-glycerol 3-phosphate -> ACP + 1,2-dihexadec-9-enoyl-sn-glycerol 3-phosphate  (cytosol)
   Genes: DESDE_RS13730

53. CDP-diacylglycerol synthetase (n-C16:1) (rxn08310_c0), EC 2.7.7.41
   CTP + 1,2-dihexadec-9-enoyl-sn-glycerol 3-phosphate <-> PPi + H+ + CDP-1,2-dihexadec-9-enoylglycerol  (cytosol)
   Genes: DESDE_RS15040

54. Phosphatidylserine syntase (n-C16:1) (rxn09209_c0), EC 2.7.8.8
   L-Serine + CDP-1,2-dihexadec-9-enoylglycerol -> CMP + 2 H+ + phosphatidylserine dihexadec-9-enoyl  (cytosol)
   Genes: DESDE_RS12120

55. Phosphatidylserine decarboxylase (n-C16:1) (rxn09201_c0), EC 4.1.1.65
   2 H+ + phosphatidylserine dihexadec-9-enoyl <-> CO2 + phosphatidylethanolamine dihexadec-9enoyl  (cytosol)
   Genes: DESDE_RS14425

56. Phosphatidylglycerol synthase (n-C16:1) (rxn09112_c0), EC 2.7.8.5
   Glycerol-3-phosphate + CDP-1,2-dihexadec-9-enoylglycerol <-> CMP + Phosphatidylglycerophosphate dihexadec-9-enoyl  (cytosol)
   Genes: DESDE_RS12530

57. phosphatidylglycerol phosphate phosphatase (n-C16:1) (rxn09105_c0), EC 3.1.3.27
   H2O + Phosphatidylglycerophosphate dihexadec-9-enoyl -> Phosphate + H+ + Phosphatidylglycerol dihexadec-9-enoyl  (cytosol)
   Genes: DESDE_RS07245

58. diacylglycerol kinase (n-C16:1) (rxn08298_c0), EC 2.7.1.107
   ATP + 1,2-Diacyl-sn-glycerol dihexadec-9-enoyl <-> ADP + 1,2-dihexadec-9-enoyl-sn-glycerol 3-phosphate  (cytosol)
   Genes: DESDE_RS17670

59. Lysophospholipase L1 (2-acylglycerophosphotidate, n-C16:1) (periplasm) (rxn08800_c0), EC 3.1.1.5
   H2O + 1-hexadec-9-enoyl-sn-glycerol 3-phosphate <-> 2 H+ + Glycerol-3-phosphate + hexadecenoate  (cytosol)
   Genes: DESDE_RS01835

60. glycerol-3-phosphate acyltransferase (C16:0) (rxn08549_c0), EC 2.3.1.15
   2 H+ + Glycerol-3-phosphate + Palmitoyl-ACP -> ACP + 1-hexadecanoyl-sn-glycerol 3-phosphate  (cytosol)
   Genes: DESDE_RS13700 and DESDE_RS15910

61. 1-hexadecanoyl-sn-glycerol 3-phosphate O-acyltransferase (n-C16:0) (rxn08086_c0), EC 2.3.1.51
   H+ + Palmitoyl-ACP + 1-hexadecanoyl-sn-glycerol 3-phosphate -> ACP + 1,2-dihexadecanoyl-sn-glycerol 3-phosphate  (cytosol)
   Genes: DESDE_RS13730

62. diacylglycerol kinase (n-C16:0) (rxn08297_c0), EC 2.7.1.107
   ATP + 1,2-Diacyl-sn-glycerol dihexadecanoyl <-> ADP + 1,2-dihexadecanoyl-sn-glycerol 3-phosphate  (cytosol)
   Genes: DESDE_RS17670

63. CDP-diacylglycerol synthetase (n-C16:0) (rxn08309_c0), EC 2.7.7.41
   CTP + 1,2-dihexadecanoyl-sn-glycerol 3-phosphate <-> PPi + H+ + CDP-1,2-dihexadecanoylglycerol  (cytosol)
   Genes: DESDE_RS15040

64. Phosphatidylserine syntase (n-C16:0) (rxn09208_c0), EC 2.7.8.8
   L-Serine + CDP-1,2-dihexadecanoylglycerol -> CMP + 2 H+ + phosphatidylserine dihexadecanoyl  (cytosol)
   Genes: DESDE_RS12120

65. Phosphatidylserine decarboxylase (n-C16:0) (rxn09200_c0), EC 4.1.1.65
   2 H+ + phosphatidylserine dihexadecanoyl <-> CO2 + phosphatidylethanolamine dihexadecanoyl  (cytosol)
   Genes: DESDE_RS14425

66. CTP:sn-glycerol-3-phosphate cytidylyltransferase (rxn00621_c0), EC 2.7.7.39
   CTP + Glycerol-3-phosphate -> PPi + CDPglycerol  (cytosol)

67. Lysophospholipase L1 (2-acylglycerophosphoglycerol, n-C16:1) (periplasm) (rxn08814_c0), EC 3.1.1.5
   H2O + 1-Acyl-sn-glycero-3-phosphoglycerol hexadec-9-enoyl <-> H+ + Glycerophosphoglycerol + hexadecenoate  (cytosol)
   Genes: DESDE_RS01835

68. Lysophospholipase L2 (2-acylglycerophosphoglycerol, n-C12:0) (rxn08845_c0), EC 3.1.1.5
   H2O + 2-Acyl-sn-glycero-3-phosphoglycerol dodecanoyl <-> H+ + ddca + Glycerophosphoglycerol  (cytosol)
   Genes: DESDE_RS01835

69. Lysophospholipase L1 (2-acylglycerophosphoethanolamine, n-C12:0) (periplasm) (rxn08803_c0), EC 3.1.1.5
   H2O + 1-Acyl-sn-glycero-3-phosphoethanolamine dodecanoyl <-> H+ + Glycerophosphoethanolamine + ddca  (cytosol)
   Genes: DESDE_RS01835

70. Lysophospholipase L2 (2-acylglycerophosphoethanolamine, n-C18:1) (rxn08844_c0), EC 3.1.1.5
   H2O + 2-Acyl-sn-glycero-3-phosphoethanolamine octadec-11-enoyl <-> H+ + Glycerophosphoethanolamine + octadecenoate  (cytosol)
   Genes: DESDE_RS01835

71. Lysophospholipase L2 (2-acylglycerophosphoethanolamine, n-C14:0) (rxn08839_c0), EC 3.1.1.5
   H2O + 2-Acyl-sn-glycero-3-phosphoethanolamine tetradecanoyl <-> H+ + Glycerophosphoethanolamine + Myristic acid  (cytosol)
   Genes: DESDE_RS01835

72. Lysophospholipase L2 (2-acylglycerophosphoethanolamine, n-C18:0) (rxn08843_c0), EC 3.1.1.5
   H2O + 2-Acyl-sn-glycero-3-phosphoethanolamine (n-C18:0) <-> H+ + Glycerophosphoethanolamine + ocdca  (cytosol)
   Genes: DESDE_RS01835

73. Lysophospholipase L1 (2-acylglycerophosphoethanolamine, n-C14:0) (periplasm) (rxn08804_c0), EC 3.1.1.5
   H2O + 1-Acyl-sn-glycero-3-phosphoethanolamine tetradecanoyl <-> H+ + Glycerophosphoethanolamine + Myristic acid  (cytosol)
   Genes: DESDE_RS01835

74. Lysophospholipase L1 (2-acylglycerophosphoethanolamine, n-C16:0) (periplasm) (rxn08806_c0), EC 3.1.1.5
   H2O + 1-Acyl-sn-glycero-3-phosphoethanolamine hexadecanoyl <-> H+ + Palmitate + Glycerophosphoethanolamine  (cytosol)
   Genes: DESDE_RS01835

75. Lysophospholipase L1 (2-acylglycerophosphoglycerol, n-C16:0) (periplasm) (rxn08813_c0), EC 3.1.1.5
   H2O + 1-Acyl-sn-glycero-3-phosphoglycerol hexadecanoyl <-> H+ + Palmitate + Glycerophosphoglycerol  (cytosol)
   Genes: DESDE_RS01835

76. Lysophospholipase L2 (2-acylglycerophosphoglycerol, n-C16:0) (rxn08848_c0), EC 3.1.1.5
   H2O + 2-Acyl-sn-glycero-3-phosphoglycerol hexadecanoyl <-> H+ + Palmitate + Glycerophosphoglycerol  (cytosol)
   Genes: DESDE_RS01835

77. Lysophospholipase L1 (2-acylglycerophosphoglycerol, n-C18:0) (periplasm) (rxn08815_c0), EC 3.1.1.5
   H2O + 1-Acyl-sn-glycero-3-phosphoglycerol octadecanoyl <-> H+ + ocdca + Glycerophosphoglycerol  (cytosol)
   Genes: DESDE_RS01835

78. Lysophospholipase L2 (2-acylglycerophosphoglycerol, n-C18:0) (rxn08850_c0), EC 3.1.1.5
   H2O + 2-Acyl-sn-glycero-3-phosphoglycerol octadecanoyl <-> H+ + ocdca + Glycerophosphoglycerol  (cytosol)
   Genes: DESDE_RS01835

79. Lysophospholipase L1 (2-acylglycerophosphoglycerol, n-C14:1) (periplasm) (rxn08812_c0), EC 3.1.1.5
   H2O + 1-Acyl-sn-glycero-3-phosphoglycerol tetradec-7-enoyl <-> H+ + Glycerophosphoglycerol + tetradecenoate  (cytosol)
   Genes: DESDE_RS01835

80. Lysophospholipase L2 (2-acylglycerophosphoglycerol, n-C14:0) (rxn08846_c0), EC 3.1.1.5
   H2O + 2-Acyl-sn-glycero-3-phosphoglycerol tetradecanoyl <-> H+ + Glycerophosphoglycerol + Myristic acid  (cytosol)
   Genes: DESDE_RS01835

81. Lysophospholipase L2 (2-acylglycerophosphoglycerol, n-C18:1) (rxn08851_c0), EC 3.1.1.5
   H2O + 2-Acyl-sn-glycero-3-phosphoglycerol octadec-11-enoyl <-> H+ + Glycerophosphoglycerol + octadecenoate  (cytosol)
   Genes: DESDE_RS01835

82. Lysophospholipase L1 (2-acylglycerophosphoglycerol, n-C12:0) (periplasm) (rxn08810_c0), EC 3.1.1.5
   H2O + 1-Acyl-sn-glycero-3-phosphoglycerol dodecanoyl <-> H+ + ddca + Glycerophosphoglycerol  (cytosol)
   Genes: DESDE_RS01835

83. Lysophospholipase L1 (2-acylglycerophosphoglycerol, n-C14:0) (periplasm) (rxn08811_c0), EC 3.1.1.5
   H2O + 1-Acyl-sn-glycero-3-phosphoglycerol tetradecanoyl <-> H+ + Glycerophosphoglycerol + Myristic acid  (cytosol)
   Genes: DESDE_RS01835

84. Lysophospholipase L1 (2-acylglycerophosphoglycerol, n-C18:1) (periplasm) (rxn08816_c0), EC 3.1.1.5
   H2O + 1-Acyl-sn-glycero-3-phosphoglycerol octadec-11-enoyl <-> H+ + Glycerophosphoglycerol + octadecenoate  (cytosol)
   Genes: DESDE_RS01835

85. Lysophospholipase L2 (2-acylglycerophosphoglycerol, n-C16:1) (rxn08849_c0), EC 3.1.1.5
   H2O + 2-Acyl-sn-glycero-3-phosphoglycerol hexadec-9-enoyl <-> H+ + Glycerophosphoglycerol + hexadecenoate  (cytosol)
   Genes: DESDE_RS01835

86. Lysophospholipase L2 (2-acylglycerophosphoethanolamine, n-C16:1) (rxn08842_c0), EC 3.1.1.5
   H2O + 2-Acyl-sn-glycero-3-phosphoethanolamine hexadec-9-enoyl <-> H+ + Glycerophosphoethanolamine + hexadecenoate  (cytosol)
   Genes: DESDE_RS01835

87. Lysophospholipase L1 (2-acylglycerophosphoethanolamine, n-C14:1) (periplasm) (rxn08805_c0), EC 3.1.1.5
   H2O + 1-Acyl-sn-glycero-3-phosphoethanolamine tetradec-7-enoyl <-> H+ + Glycerophosphoethanolamine + tetradecenoate  (cytosol)
   Genes: DESDE_RS01835

88. 1-tetradec-7-enoyl-sn-glycerol 3-phosphate O-acyltransferase (n-C14:1) (rxn08085_c0), EC 2.3.1.51
   H+ + Tetradecenoyl-ACP + 1-tetradec-7-enoyl-sn-glycerol 3-phosphate -> ACP + 1,2-ditetradec-7-enoyl-sn-glycerol 3-phosphate  (cytosol)
   Genes: DESDE_RS13730

89. diacylglycerol kinase (n-C14:1) (rxn08296_c0), EC 2.7.1.107
   ATP + 1,2-Diacyl-sn-glycerol ditetradec-7-enoyl <-> ADP + 1,2-ditetradec-7-enoyl-sn-glycerol 3-phosphate  (cytosol)
   Genes: DESDE_RS17670

90. CDP-diacylglycerol synthetase (n-C14:1) (rxn08308_c0), EC 2.7.7.41
   CTP + 1,2-ditetradec-7-enoyl-sn-glycerol 3-phosphate <-> PPi + H+ + CDP-1,2-ditetradec-7-enoylglycerol  (cytosol)
   Genes: DESDE_RS15040

91. Phosphatidylserine syntase (n-C14:1) (rxn09207_c0), EC 2.7.8.8
   L-Serine + CDP-1,2-ditetradec-7-enoylglycerol -> CMP + 2 H+ + phosphatidylserine ditetradec-7-enoyl  (cytosol)
   Genes: DESDE_RS12120

92. Phosphatidylserine decarboxylase (n-C14:1) (rxn09199_c0), EC 4.1.1.65
   2 H+ + phosphatidylserine ditetradec-7-enoyl <-> CO2 + phosphatidylethanolamine ditetradec-7-enoyl  (cytosol)
   Genes: DESDE_RS14425

93. 1-octadecanoyl-sn-glycerol 3-phosphate O-acyltransferase (n-C18:0) (rxn08088_c0), EC 2.3.1.51
   2 H+ + Octadecanoyl-ACP + 1-octadecanoyl-sn-glycerol 3-phosphate -> ACP + 1,2-dioctadecanoyl-sn-glycerol 3-phosphate  (cytosol)
   Genes: DESDE_RS13730

94. CDP-diacylglycerol synthetase (n-C18:0) (rxn08311_c0), EC 2.7.7.41
   CTP + 1,2-dioctadecanoyl-sn-glycerol 3-phosphate <-> PPi + H+ + CDP-1,2-dioctadecanoylglycerol  (cytosol)
   Genes: DESDE_RS15040

95. Phosphatidylserine syntase (n-C18:0) (rxn09210_c0), EC 2.7.8.8
   L-Serine + CDP-1,2-dioctadecanoylglycerol -> CMP + 2 H+ + phosphatidylserine dioctadecanoyl  (cytosol)
   Genes: DESDE_RS12120

96. Phosphatidylserine decarboxylase (n-C18:0) (rxn09202_c0), EC 4.1.1.65
   2 H+ + phosphatidylserine dioctadecanoyl <-> CO2 + phosphatidylethanolamine dioctadecanoyl  (cytosol)
   Genes: DESDE_RS14425

97. diacylglycerol kinase (n-C18:0) (rxn08299_c0), EC 2.7.1.107
   ATP + 1,2-Diacyl-sn-glycerol dioctadecanoyl <-> ADP + 1,2-dioctadecanoyl-sn-glycerol 3-phosphate  (cytosol)
   Genes: DESDE_RS17670

98. Lysophospholipase L2 (2-acylglycerophosphoglycerol, n-C14:1) (rxn08847_c0), EC 3.1.1.5
   H2O + 2-Acyl-sn-glycero-3-phosphoglycerol tetradec-7-enoyl -> H+ + Glycerophosphoglycerol + tetradecenoate  (cytosol)
   Genes: DESDE_RS01835

99. Lysophospholipase L2 (2-acylglycerophosphoethanolamine, n-C14:1) (rxn08840_c0), EC 3.1.1.5
   H2O + 2-Acyl-sn-glycero-3-phosphoethanolamine tetradec-7-enoyl -> H+ + Glycerophosphoethanolamine + tetradecenoate  (cytosol)
   Genes: DESDE_RS01835

100. Lysophospholipase L1 (2-acylglycerophosphoethanolamine, n-C18:0) (periplasm) (rxn08808_c0), EC 3.1.1.5
   H2O + H+ + L-2-Lysophosphatidylethanolamine -> Glycerophosphoethanolamine + ocdca  (cytosol)
   Genes: DESDE_RS01835

101. Lysophospholipase L2 (2-acylglycerophosphotidate, n-C14:1) (rxn08819_c0), EC 3.1.1.5
   H2O + 2-tetradec-7-enoyl-sn-glycerol 3-phosphate -> 2 H+ + Glycerol-3-phosphate + tetradecenoate  (cytosol)
   Genes: DESDE_RS01835